Amino acids and related molecules in an organism or community that the file does not name
Subsystem of YH_bin_16_pep (JianfengLiu1/Biohydrogen_GEMs_iMeta), a genome-scale metabolic model of an organism or community that the file does not name. It holds 11 reactions and 8 genes.
The model file names no subsystems; reactions are grouped by the subsystem or pathway that their identifiers have in BiGG, VMH, KEGG or MetaCyc, so a group may be only a fragment of its pathway.

1. Dihydroxy acid dehydratase  2 3 dihydroxy 3 methylpentanoate
   (R)-2,3-Dihydroxy-3-methylpentanoate => R 2 Oxo 3 methylpentanoate + H2O  (cytosol)
   Genes: YH_bin_16_GM000883
   MetaNetX MNXR97360

2. Isoleucine dehydrogenase, EC 1.4.1.20, 1.4.1.9
   H2O + L-Isoleucine + NAD+ <=> R 2 Oxo 3 methylpentanoate + H+ + NADH + Ammonium  (cytosol)
   MetaNetX MNXR100816

3. Gamma glutamyltransferase, EC 3.4.19.13
   Reduced glutathione + H2O <=> Cys Gly + L-Glutamate  (extracellular space)
   Genes: YH_bin_16_GM000394
   Rhea 28807, 28808; KEGG R00494; MetaNetX MNXR100136

4. Imidazole glycerol 3 phosphate synthase, EC 2.4.2.-, 4.1.3.-
   L-Glutamine + 5-[(5-phospho-1-deoxyribulos-1-ylamino)methylideneamino]-1-(5-phosphoribosyl)imidazole-4-carboxamide => 5-Amino-1-(5-Phospho-D-ribosyl)imidazole-4-carboxamide + D-erythro-1-(Imidazol-4-yl)glycerol 3-phosphate + L-Glutamate + H+  (cytosol)
   Genes: YH_bin_16_GM000622 or (YH_bin_16_GM000622 and YH_bin_16_GM000624)
   Rhea 24793, 24794; KEGG R04558; MetaNetX MNXR100811

5. Histidinol phosphate transaminase, EC 2.6.1.9
   L-Glutamate + 3-(Imidazol-4-yl)-2-oxopropyl phosphate <=> 2-Oxoglutarate + L-Histidinol phosphate  (cytosol)
   Genes: YH_bin_16_GM001342
   Rhea 23744, 23745; KEGG R03243; MetaNetX MNXR95852

6. Ornithine transaminase, EC 2.6.1.13
   2-Oxoglutarate + L Ornithine => L-Glutamate 5-semialdehyde + L-Glutamate  (cytosol)
   Genes: YH_bin_16_GM001158
   Rhea 25160, 25161; KEGG R00667; MetaNetX MNXR102220

7. Acetyl L L diaminopimelate aminotransferase
   N Acetyl L 2 amino 6 oxopimelate + L-Glutamate => N6 Acetyl LL 2 6 diaminopimelate + 2-Oxoglutarate  (cytosol)

8. N6 acetyl LL 2 6 diaminoheptanedioate amidohydrolase
   N6 Acetyl LL 2 6 diaminopimelate + H2O => LL-2,6-Diaminoheptanedioate + Acetate  (cytosol)

9. Imidazolonepropionase, EC 3.5.2.7
   4-Imidazolone-5-propanoate + H2O => N-Formimidoyl-L-glutamate  (cytosol)
   Genes: YH_bin_16_GM001373
   Rhea 23660, 23661; KEGG R02288; MetaNetX MNXR100896

10. Phosphoribosyl AMP cyclohydrolase, EC 3.5.4.19
   H2O + 1-(5-Phosphoribosyl)-AMP => 1-(5-Phosphoribosyl)-5-[(5-phosphoribosylamino)methylideneamino]imidazole-4-carboxamide  (cytosol)
   Genes: YH_bin_16_GM000621
   Rhea 20049, 20050; KEGG R04037; MetaNetX MNXR103154

11. Tetrahydrodipicolinate acetyltransferase, EC 2.3.1.-, 2.3.1.89
   Acetyl-CoA + H2O + 2,3,4,5-Tetrahydrodipicolinate <=> N Acetyl L 2 amino 6 oxopimelate + CoA  (cytosol)
   Rhea http://identifiers.org/rhea/13085,http://identifiers.org/rhea/13086,http://identifiers.org/rhea/13087,http://identifiers.org/rhea/13088

Genes: YH_bin_16_GM000883, YH_bin_16_GM000394, YH_bin_16_GM001342, YH_bin_16_GM000622, YH_bin_16_GM000624, YH_bin_16_GM001373, YH_bin_16_GM001158, YH_bin_16_GM000621